One subsystem of NP_bin_15_pep (JianfengLiu1/Biohydrogen_GEMs_iMeta), a genome-scale metabolic model of an organism or community that the file does not name: 3 reactions and 1 gene.
The model file names no subsystems; reactions are grouped by the subsystem or pathway that their identifiers have in BiGG, VMH, KEGG or MetaCyc, so a group may be only a fragment of its pathway.

- 3-Hydroxypropanal + H+ + NADH <-> 1,3-Propanediol + NAD+ in the cytosol. 1,3-propanediol dehydrogenase (EC 1.1.1.202), no gene assigned. Rhea 23188, 23189; KEGG R03119; MetaNetX MNXR94691.
- Butanoyl-CoA <-> Isobutyryl-CoA in the cytosol. Isobutyryl-CoA mutase (EC 5.4.99.13), no gene assigned. Rhea 13141, 13142; KEGG R01181; MetaNetX MNXR100777.
- ATP + Phosphate + Pyruvate -> AMP + H+ + Phosphoenolpyruvate + Diphosphate in the cytosol. Pyruvate,phosphate dikinase. (EC 2.7.9.1), encoded by NP_bin_15_GM001103. Rhea 10756, 10757; KEGG R00206; MetaNetX MNXR103107.

Subsystem: Central Metabolism